PEP-dependent transporter in an organism or community that the file does not name
Subsystem of SRR9275559.asm1 (Gibbons-Lab/2021_microbiome_course_data), a genome-scale metabolic model of an organism or community that the file does not name. It holds 3 reactions and 2 genes.
The model file names no subsystems; reactions are grouped by the subsystem or pathway that their identifiers have in BiGG, VMH, KEGG or MetaCyc, so a group may be only a fragment of its pathway.

- L-fuculose [extracellular space] + Phosphoenolpyruvate [cytosol] → L-Fuculose 1-phosphate [cytosol] + Pyruvate [cytosol]. FUCpts, no gene assigned.
- Alpha D-glucose [extracellular space] + Phosphoenolpyruvate [cytosol] → Alpha-D-glucose 6 phosphate [cytosol] + Pyruvate [cytosol]. GLCADpts, encoded by k141_55_58.
- Phosphoenolpyruvate [cytosol] + D-Sorbitol [extracellular space] → Pyruvate [cytosol] + D-Sorbitol 6-phosphate [cytosol]. D-sorbitol transport via PEP:Pyr PTS, encoded by k141_47_74.

Genes: k141_55_58, k141_47_74